S83_minglc_871_04-11-2021 (andreas-wagner-uzh/community-assembly-2022): One carbon pool by folate
Organism: an organism or community that the file does not name
5 reactions.
The model file names no subsystems; reactions are grouped by the subsystem or pathway that their identifiers have in BiGG, VMH, KEGG or MetaCyc, so a group may be only a fragment of its pathway.

1. 5-Formiminotetrahydrofolate ammonia-lyase (cyclizing)
   H+ + 5-Formiminotetrahydrofolate <=> NH3 + methf  (cytosol)

2. 5,10-methylenetetrahydrofolate:NAD+ oxidoreductase
   NAD + 5-10-Methylenetetrahydrofolate <=> NADH + methf  (cytosol)

3. Dihydrofolate:NAD+ oxidoreductase
   NAD + dhf <=> NADH + H+ + Folate  (cytosol)

4. 10-formyltetrahydrofolate:NADP+ oxidoreductase
   H2O + NADP + 10-Formyltetrahydrofolate => NADPH + CO2 + H+ + Tetrahydrofolate  (cytosol)

5. Trimethylsulfonium:tetrahydrofolate N-methyltransferase
   Tetrahydrofolate + Trimethylsulfonium <=> H+ + 5mthf + dms  (cytosol)